# Pentose and glucuronate interconversions - Mycobacterium tuberculosis variant bovis BCG Tokyo 172
KEGG pathway mbt00040
Organism: Mycobacterium tuberculosis variant bovis BCG Tokyo 172 (Prokaryotes > Bacteria > Actinomycetota > Mycobacterium)
The steps and any description are KEGG's general ones. This genome's genes are matched to them by orthology.
Class: Metabolism > Carbohydrate metabolism

[Reactions]
UDP-glucose <=> UDP-glucuronate. UDP-glucose + H2O + 2 NAD+ <=> UDP-glucuronate + 2 NADH + 2 H+ (R00286, EC 1.1.1.22). Catalysed by UDPglucose 6-dehydrogenase: udgA (JTY_0332).
D-Xylulose <=> D-Xylulose 5-phosphate. ATP + D-Xylulose <=> ADP + D-Xylulose 5-phosphate (R01639, EC 2.7.1.17). Catalysed by xylulokinase: xylB (JTY_0749).
D-Glucose 1-phosphate => UDP-glucose. UTP + D-Glucose 1-phosphate <=> Diphosphate + UDP-glucose (R00289, EC 2.7.7.9). Catalysed by UTP--glucose-1-phosphate uridylyltransferase: galU (JTY_1020).
D-Ribulose 5-phosphate <=> D-Xylulose 5-phosphate (R01529, EC 5.1.3.1). Catalysed by ribulose-phosphate 3-epimerase: rpe (JTY_1444).
D-Ribulose 1-phosphate <=> Glycerone phosphate + Glycolaldehyde (R12696, EC 4.1.2.17). Catalysed by L-fuculose-phosphate aldolase: fucA (JTY_0747).
